One subsystem of blankName (saracardoso/Metabolic_Models), a genome-scale metabolic model of Homo sapiens: 4034 reactions and 586 genes (part 19 of 21).

3579. MAR07719
   uridine [cytosol] -> uridine [mitochondria]
   Genes: SLC29A1 Closed in the default model.

3580. MAR08862
   uridine [cytosol] -> uridine [nucleus] Closed in the default model.

3581. MAR07718
   uridine [cytosol] -> uridine [lysosome]
   Genes: SLC29A3 Closed in the default model.

3582. Uridine Transport in via Proton Symport Reversible
   H+ [extracellular] + uridine [extracellular] <-> H+ [cytosol] + uridine [cytosol]
   Genes: SLC28A3

3583. MAR06358
   2 Na+ [extracellular] + uridine [extracellular] -> 2 Na+ [cytosol] + uridine [cytosol]
   Genes: SLC28A3
   Evidence: PMID 12856181 Closed in the default model.

3584. MAR05039
   deoxyadenosine [extracellular] + Na+ [extracellular] -> deoxyadenosine [cytosol] + Na+ [cytosol]
   Genes: SLC28A1
   Evidence: PMID 12856181, 10772724 Closed in the default model.

3585. MAR06367
   deoxyadenosine [cytosol] -> deoxyadenosine [extracellular]
   Genes: SLC29A1 or SLC29A2
   Evidence: PMID 12838422, 12006583, 14747464, 16595656, 17187757, 17279066, 7479738 Closed in the default model.

3586. MAR06363
   deoxyadenosine [extracellular] + 2 Na+ [extracellular] -> deoxyadenosine [cytosol] + 2 Na+ [cytosol]
   Genes: SLC28A3
   Evidence: PMID 12856181 Closed in the default model.

3587. MAR05040
   deoxycytidine [extracellular] + Na+ [extracellular] -> deoxycytidine [cytosol] + Na+ [cytosol]
   Genes: SLC28A1
   Evidence: PMID 12856181, 10772724 Closed in the default model.

3588. MAR06368
   deoxycytidine [cytosol] <-> deoxycytidine [extracellular]
   Genes: SLC29A1 or SLC29A2
   Evidence: PMID 12838422, 12006583, 14747464, 16595656, 17187757, 17279066, 7479738

3589. MAR06364
   deoxycytidine [extracellular] + 2 Na+ [extracellular] -> deoxycytidine [cytosol] + 2 Na+ [cytosol]
   Genes: SLC28A3
   Evidence: PMID 12856181 Closed in the default model.

3590. MAR08475
   deoxycytidine [cytosol] <-> deoxycytidine [mitochondria]
   Genes: SLC29A1 or SLC29A2
   Evidence: PMID 12838422, 12006583, 14747464, 16595656, 17187757, 17279066, 7479738

3591. MAR08476
   deoxycytidine [cytosol] <-> deoxycytidine [nucleus]
   Genes: SLC29A1 or SLC29A2
   Evidence: PMID 12838422, 12006583, 14747464, 16595656, 17187757, 17279066, 7479738

3592. MAR05041
   deoxyguanosine [extracellular] + Na+ [extracellular] -> deoxyguanosine [cytosol] + Na+ [cytosol]
   Genes: SLC28A2
   Evidence: PMID 12856181, 10772724 Closed in the default model.

3593. MAR06366
   deoxyguanosine [cytosol] -> deoxyguanosine [extracellular]
   Genes: SLC29A1 or SLC29A2
   Evidence: PMID 12838422, 12006583, 14747464, 16595656, 17187757, 17279066, 7479738 Closed in the default model.

3594. MAR06359
   deoxyguanosine [extracellular] + 2 Na+ [extracellular] -> deoxyguanosine [cytosol] + 2 Na+ [cytosol]
   Genes: SLC28A3
   Evidence: PMID 12856181 Closed in the default model.

3595. MAR04997
   deoxyguanosine [cytosol] -> deoxyguanosine [mitochondria]
   Genes: SLC29A1 or SLC29A2
   Evidence: PMID 12006583, 16595656, 17187757, 3566277

3596. MAR05444
   ATP [cytosol] + H2O [cytosol] + S-glutathionyl-2-4-dinitrobenzene [cytosol] -> ADP [cytosol] + H+ [cytosol] + Pi [cytosol] + S-glutathionyl-2-4-dinitrobenzene [extracellular]
   Genes: ABCC5 Closed in the default model.

3597. MAR05445
   ATP [cytosol] + H2O [cytosol] + S-glutathionyl-ethacrynic acid [cytosol] -> ADP [cytosol] + H+ [cytosol] + Pi [cytosol] + S-glutathionyl-ethacrynic acid [extracellular]
   Genes: ABCC5 Closed in the default model.

3598. MAR05987
   Fe2+ [extracellular] + H+ [extracellular] -> Fe2+ [cytosol] + H+ [cytosol]
   Genes: SLC11A1 or SLC11A2 or SLC40A1
   Evidence: PMID 14530970

3599. MAR09197
   Fe2+ [cytosol] -> Fe2+ [extracellular]
   Genes: SLC40A1 Closed in the default model.

3600. MAR05420
   Fe2+ [cytosol] -> Fe2+ [mitochondria]
   Genes: SLC25A37 or SLC25A28 Closed in the default model.

3601. Transport of Iron (Fe2+), Mitochondrial
   Fe2+ [cytosol] + H+ [inner mitochondria] -> Fe2+ [mitochondria] + H+ [mitochondria]
   Evidence: PMID 10383398, 12755454 Closed in the default model.

3602. MAR05989
   H+ [extracellular] + zinc [extracellular] -> H+ [cytosol] + zinc [cytosol]
   Genes: SLC7A6 or SLC39A14 or SLC11A2 or SLC39A8 or SLC39A5 or SLC39A6 or SLC39A3 or SLC39A1 or SLC39A4 or SLC39A2 or SLC39A10
   Evidence: PMID 14530970

3603. MAR06370
   zinc [cytosol] -> zinc [extracellular]
   Genes: SLC30A1
   Evidence: PMID 12748859

3604. MAR06059
   H+ [extracellular] + thiamin [extracellular] -> H+ [cytosol] + thiamin [cytosol]
   Genes: SLC19A2 or SLC19A3
   Evidence: PMID 14770311 Closed in the default model.

3605. Transport of Thiamine
   ATP [cytosol] + H2O [cytosol] + thiamin [cytosol] -> ADP [cytosol] + H+ [cytosol] + Pi [cytosol] + thiamin [extracellular]
   Evidence: PMID 10964259, 8254515 Closed in the default model.

3606. Thiamine Transprot (Passive - Red Blood Cell)
   thiamin [extracellular] -> thiamin [cytosol]
   Evidence: PMID 21749716 Closed in the default model.

3607. Thiamine Transport in via Proton Antiport
   H+ [cytosol] + thiamin [extracellular] <-> H+ [extracellular] + thiamin [cytosol]
   Genes: SLC19A2 or SLC19A3

3608. MAR06110
   bilirubin [extracellular] + HCO3- [cytosol] + S-glutathionyl-ethacrynic acid [cytosol] -> bilirubin [cytosol] + HCO3- [extracellular] + S-glutathionyl-ethacrynic acid [extracellular]
   Genes: SLCO1A2 and SLCO1B3
   Evidence: PMID 14579113, 11076396 Closed in the default model.

3609. MAR06185
   HCO3- [cytosol] + prostaglandin D2 [extracellular] + S-glutathionyl-2-4-dinitrobenzene [cytosol] -> HCO3- [extracellular] + prostaglandin D2 [cytosol] + S-glutathionyl-2-4-dinitrobenzene [extracellular]
   Genes: SLCO1B1
   Evidence: PMID 14579113, 11076396 Closed in the default model.

3610. MAR06186
   HCO3- [cytosol] + prostaglandin D2 [extracellular] + S-glutathionyl-ethacrynic acid [cytosol] -> HCO3- [extracellular] + prostaglandin D2 [cytosol] + S-glutathionyl-ethacrynic acid [extracellular]
   Genes: SLCO1B1
   Evidence: PMID 14579113, 11076396 Closed in the default model.

3611. MAR06200
   HCO3- [cytosol] + prostaglandin F2alpha [extracellular] + S-glutathionyl-2-4-dinitrobenzene [cytosol] -> HCO3- [extracellular] + prostaglandin F2alpha [cytosol] + S-glutathionyl-2-4-dinitrobenzene [extracellular]
   Genes: SLCO1B1
   Evidence: PMID 14579113, 11076396 Closed in the default model.

3612. MAR06201
   HCO3- [cytosol] + prostaglandin F2alpha [extracellular] + S-glutathionyl-ethacrynic acid [cytosol] -> HCO3- [extracellular] + prostaglandin F2alpha [cytosol] + S-glutathionyl-ethacrynic acid [extracellular]
   Genes: SLCO1B1
   Evidence: PMID 14579113, 11076396 Closed in the default model.

3613. MAR06354
   deoxyinosine [extracellular] + Na+ [extracellular] -> deoxyinosine [cytosol] + Na+ [cytosol]
   Genes: SLC28A2 or SLC28A3
   Evidence: PMID 12856181, 10772724

3614. MAR06369
   deoxyinosine [cytosol] -> deoxyinosine [extracellular]
   Genes: SLC29A1 or SLC29A2
   Evidence: PMID 12838422, 12006583, 14747464, 16595656, 17187757, 17279066, 7479738 Closed in the default model.

3615. MAR06365
   deoxyinosine [extracellular] + 2 Na+ [extracellular] -> deoxyinosine [cytosol] + 2 Na+ [cytosol]
   Genes: SLC28A3
   Evidence: PMID 12856181 Closed in the default model.

3616. MAR06991
   nitrite [cytosol] <-> nitrite [extracellular]

3617. Nitrite Dioxide Transport, Assumed Diffusion
   H+ [extracellular] + nitrite [extracellular] -> H+ [cytosol] + nitrite [cytosol] Closed in the default model.

3618. MAR07629, EC 3.6.3.8
   ATP [cytosol] + 2 Ca2+ [cytosol] + H2O [cytosol] -> ADP [cytosol] + 2 Ca2+ [extracellular] + H+ [cytosol] + Pi [cytosol]
   Genes: ATP2C1 or ATP2B4 or ATP2C2 or ATP2B3 or ATP2B1 or ATP2A3 or ATP2B2 or ATP2A2 or ATP2A1 Closed in the default model.

3619. Na+/Ca2+-NH4+ Antiport
   Ca2+ [extracellular] + 4 Na+ [cytosol] + NH4+ [extracellular] -> Ca2+ [cytosol] + 4 Na+ [extracellular] + NH4+ [cytosol]
   Genes: SLC24A1 or SLC24A2
   Evidence: PMID 10484410, 10662833, 11294880, 12379639, 14770312, 9478004 Closed in the default model.

3620. MAR07630
   Ca2+ [cytosol] + 3 Na+ [extracellular] -> Ca2+ [extracellular] + 3 Na+ [cytosol]
   Genes: SLC8A3 or SLC8A2 or SLC8A1 Closed in the default model.

3621. Calcium (Ca+2) Transport via Diffusion (Extracellular to Cytosol)
   Ca2+ [extracellular] -> Ca2+ [cytosol]
   Evidence: PMID 21749716 Closed in the default model.

3622. MAR07631
   Ca2+ [cytosol] + K+ [cytosol] + 4 Na+ [extracellular] -> Ca2+ [extracellular] + K+ [extracellular] + 4 Na+ [cytosol]
   Genes: SLC24A1 or SLC24A4 or SLC24A2 or SLC24A3 or SLC24A5 Closed in the default model.

3623. MAR07632
   Ca2+ [cytosol] + 4 Na+ [extracellular] + NH3 [cytosol] -> Ca2+ [extracellular] + 4 Na+ [cytosol] + NH3 [extracellular]
   Genes: SLC24A1 or SLC24A2 Closed in the default model.

3624. Ca ATPase, EC 3.6.3.6
   ATP [cytosol] + Ca2+ [cytosol] + H2O [cytosol] -> ADP [cytosol] + Ca2+ [extracellular] + H+ [extracellular] + Pi [cytosol]
   Genes: ATP2B4 or ATP2B3 or ATP2B1 or ATP2B2
   Evidence: PMID 7876199, 8396145 Closed in the default model.

3625. Transport of Homocarnosine
   Ca2+ [cytosol] + H+ [extracellular] + homocarnosine [cytosol] -> Ca2+ [extracellular] + H+ [cytosol] + homocarnosine [extracellular]
   Evidence: PMID 24514908 Closed in the default model.

3626. MAR07639
   D-aspartate [extracellular] + H+ [extracellular] + K+ [cytosol] + 3 Na+ [extracellular] -> D-aspartate [cytosol] + H+ [cytosol] + K+ [extracellular] + 3 Na+ [cytosol]
   Genes: SLC1A3 or SLC1A6 or SLC1A1 or SLC1A2 or SLC1A7 Closed in the default model.

3627. MAR07640
   D-aspartate [cytosol] <-> D-aspartate [peroxisome]

3628. D-Aspartate Transport, Extracellular
   D-aspartate [cytosol] <-> D-aspartate [extracellular]

3629. MAR07650
   ATP [cytosol] + estradiol-17beta 3-glucuronide [cytosol] + H2O [cytosol] -> ADP [cytosol] + estradiol-17beta 3-glucuronide [extracellular] + H+ [cytosol] + Pi [cytosol]
   Genes: ABCC4

3630. MAR07651
   estradiol-17beta 3-glucuronide [extracellular] + HCO3- [cytosol] -> estradiol-17beta 3-glucuronide [cytosol] + HCO3- [extracellular]
   Genes: SLCO1A2 or SLCO4A1 or SLCO1B3 or SLCO1B1 or SLCO1C1 Closed in the default model.

3631. MAR07649
   estradiol-17beta 3-glucuronide [cytosol] <-> estradiol-17beta 3-glucuronide [endoplasmic reticulum]
   Genes: SLCO1A2 or SLCO4A1 or SLCO1B3 or SLCO1B1 or SLCO1C1

3632. 17Beta-Estradiol 3-Glucosiduronic Acid Transport by ABCa8
   ATP [cytosol] + estradiol-17beta 3-glucuronide [extracellular] + H2O [cytosol] -> ADP [cytosol] + estradiol-17beta 3-glucuronide [cytosol] + H+ [cytosol] + Pi [cytosol]
   Genes: ABCA8 Closed in the default model.

3633. MAR07666
   biotin [extracellular] + H+ [extracellular] -> biotin [cytosol] + H+ [cytosol]
   Genes: SLC16A1 Closed in the default model.

3634. MAR07665
   biotin [cytosol] -> biotin [nucleus] Closed in the default model.

3635. Release of Biotin Across the Basolatral Membrane
   biotin [cytosol] -> biotin [extracellular]
   Evidence: PMID 1953660, 21749321 Closed in the default model.

3636. MAR07667
   ATP [cytosol] + biotin [extracellular] + H2O [cytosol] + 2 Na+ [extracellular] -> ADP [cytosol] + biotin [cytosol] + H+ [cytosol] + 2 Na+ [cytosol] + Pi [cytosol]
   Genes: SLC5A6

3637. MAR09609
   biotin [extracellular] + 2 Na+ [extracellular] -> biotin [cytosol] + 2 Na+ [cytosol]
   Genes: SLC5A6

3638. Biotin Transport via Sodium Symport
   ATP [cytosol] + biotin [extracellular] + H2O [cytosol] + Na+ [extracellular] -> ADP [cytosol] + biotin [cytosol] + H+ [cytosol] + Na+ [cytosol] + Pi [cytosol]
   Genes: SLC5A6
   Evidence: PMID 10329687, 10334869, 12646417, 15561972, 9516450

3639. Biotin Uptake (Antiport)
   biotin [extracellular] + H+ [cytosol] -> biotin [cytosol] + H+ [extracellular]
   Genes: SLC19A3
   Evidence: PMID 14770311, 15623830 Closed in the default model.

3640. MAR08015
   vitamin D3 [cytosol] -> vitamin D3 [extracellular]

3641. MAR08076
   2 HCO3- [cytosol] + Na+ [cytosol] -> 2 HCO3- [extracellular] + Na+ [extracellular]
   Genes: SLC4A7 or SLC4A4 or SLC4A9 or SLC4A5 Closed in the default model.

3642. MAR08077
   3 HCO3- [cytosol] + Na+ [cytosol] -> 3 HCO3- [extracellular] + Na+ [extracellular]
   Genes: SLC4A7 or SLC4A4 or SLC4A9 or SLC4A5 Closed in the default model.

3643. MAR08364
   acetone [extracellular] + H+ [extracellular] -> acetone [cytosol] + H+ [cytosol]
   Genes: SLC16A7 or SLC16A3 or SLC16A1 Closed in the default model.

3644. MAR08365
   acetone [cytosol] + H+ [inner mitochondria] -> acetone [mitochondria] + H+ [mitochondria]
   Genes: SLC16A1 Closed in the default model.

3645. Free Diffusion
   acetone [mitochondria] -> acetone [extracellular]
   Evidence: PMID 4358819

3646. MAR08635
   bilirubin [extracellular] + HCO3- [cytosol] -> bilirubin [cytosol] + HCO3- [extracellular]
   Genes: SLCO1B1 Closed in the default model.

3647. MAR08922
   2 ATP [cytosol] + 2 H2O [cytosol] + 3 L-metanephrine [cytosol] -> 2 ADP [cytosol] + 2 H+ [cytosol] + 3 L-metanephrine [extracellular] + 2 Pi [cytosol]

3648. Transport of Metanephrine
   L-metanephrine [extracellular] -> L-metanephrine [cytosol]
   Evidence: PMID 24870542 Closed in the default model.

3649. Metanephrine Secretion via Secretory Vesicle (ATP Driven), EC 1.1.1.37
   ATP [cytosol] + H2O [cytosol] + L-metanephrine [cytosol] -> ADP [cytosol] + H+ [cytosol] + L-metanephrine [extracellular] + Pi [cytosol] Closed in the default model.

3650. MAR08923
   ATP [cytosol] + H2O [cytosol] + phylloquinone [extracellular] -> ADP [cytosol] + H+ [cytosol] + phylloquinone [cytosol] + Pi [cytosol] Closed in the default model.

3651. Transport of Vitamin K into Lymph
   phylloquinone [cytosol] -> phylloquinone [extracellular]
   Evidence: PMID 18841274 Closed in the default model.

3652. MAR08929
   D-proline [extracellular] + H+ [extracellular] -> D-proline [cytosol] + H+ [cytosol]
   Genes: SLC36A1 Closed in the default model.

3653. D-Proline Transport, Extracellular
   D-proline [cytosol] -> D-proline [extracellular] Closed in the default model.

3654. MAR08932
   HCO3- [cytosol] + prostaglandin D2 [extracellular] -> HCO3- [extracellular] + prostaglandin D2 [cytosol]
   Genes: SLCO2A1 Closed in the default model.

3655. MAR09178
   etiocholanolone [cytosol] <-> etiocholanolone [extracellular]

3656. MAR09180
   D-ornithine [cytosol] -> D-ornithine [extracellular] Closed in the default model.

3657. Transport of Ornithine, Extracellular Space
   D-ornithine [cytosol] + H+ [extracellular] <-> D-ornithine [extracellular] + H+ [cytosol]
   Evidence: PMID 12807890

3658. MAR09195
   creatinine [cytosol] <-> creatinine [extracellular]
   Genes: SLC22A2

3659. MAR09619
   creatinine [extracellular] + H+ [extracellular] -> creatinine [cytosol] + H+ [cytosol]
   Genes: SLC47A1 or SLC47A2 Closed in the default model.

3660. MAR09649
   coproporphyrin I [cytosol] <-> coproporphyrin I [extracellular]

3661. Transport by OATP1B Carriers into Extracellular Space
   coproporphyrin I [extracellular] + HCO3- [cytosol] -> coproporphyrin I [cytosol] + HCO3- [extracellular]
   Genes: SLCO1B3 or SLCO1B1
   Evidence: PMID 26383540 Closed in the default model.

3662. Transport by Atb Binding Cassette Transporter ABCc2 into Extracellular Space, EC 3.6.3.44
   ATP [cytosol] + coproporphyrin I [cytosol] + H2O [cytosol] -> ADP [cytosol] + coproporphyrin I [extracellular] + H+ [cytosol] + Pi [cytosol]
   Genes: ABCC2
   Evidence: PMID 19656454 Closed in the default model.

3663. MAR09650
   coproporphyrin III [cytosol] -> coproporphyrin III [extracellular] Closed in the default model.

3664. Transport by OATP1B Carriers into Extracellular Space, EC 3.6.3.44
   coproporphyrin III [extracellular] + HCO3- [cytosol] -> coproporphyrin III [cytosol] + HCO3- [extracellular]
   Genes: SLCO1B3 or SLCO1B1 or SLCO2B1
   Evidence: PMID 26383540 Closed in the default model.

3665. Transport by Atb Binding Cassette Transporter ABCc2 into Extracellular Space
   ATP [cytosol] + coproporphyrin III [cytosol] + H2O [cytosol] -> ADP [cytosol] + coproporphyrin III [extracellular] + H+ [cytosol] + Pi [cytosol]
   Genes: ABCC2 or ABCB6
   Evidence: PMID 19656454, 25573285

3666. MAR02116
   vitamin D3 [cytosol] + H+ [inner mitochondria] -> H+ [mitochondria] + vitamin D3 [mitochondria]
   Genes: FOSL1 Closed in the default model.

3667. Vitamin D3 Transport from Mitochondria
   vitamin D3 [mitochondria] -> vitamin D3 [cytosol] Closed in the default model.

3668. Vitamin D3 Transport in Mitochondria
   vitamin D3 [cytosol] -> vitamin D3 [mitochondria] Closed in the default model.

3669. MAR02127
   calcitriol [cytosol] <-> calcitriol [mitochondria]

3670. MAR02141, EC 1.14.13.126
   calcitriol + H+ + NADPH + O2 -> calcitetrol + H2O + NADP+  (mitochondria)
   Genes: CYP24A1

3671. MAR04743
   5-aminolevulinate [cytosol] <-> 5-aminolevulinate [mitochondria]

3672. MAR06332
   ATP [mitochondria] + dADP [cytosol] -> ATP [cytosol] + dADP [mitochondria]
   Genes: SLC25A19
   Evidence: PMID 14598172

3673. MAR07804
   dADP [mitochondria] + dCDP [cytosol] <-> dADP [cytosol] + dCDP [mitochondria]
   Genes: SLC25A19

3674. MAR06335
   ADP [mitochondria] + dADP [cytosol] -> ADP [cytosol] + dADP [mitochondria]
   Genes: SLC25A19
   Evidence: PMID 14598172

3675. MAR07806
   dADP [mitochondria] + dGDP [cytosol] <-> dADP [cytosol] + dGDP [mitochondria]
   Genes: SLC25A19

3676. MAR07812
   dADP [cytosol] + dUDP [mitochondria] <-> dADP [mitochondria] + dUDP [cytosol]
   Genes: SLC25A19

3677. MAR07820
   dADP [cytosol] + dTDP [mitochondria] <-> dADP [mitochondria] + dTDP [cytosol]
   Genes: SLC25A19

3678. MAR07831
   dADP [mitochondria] + dUTP [cytosol] -> dADP [cytosol] + dUTP [mitochondria]
   Genes: SLC25A19

3679. MAR07838
   dADP [mitochondria] + dTTP [cytosol] -> dADP [cytosol] + dTTP [mitochondria]
   Genes: SLC25A19

3680. MAR07844
   dADP [mitochondria] + dCTP [cytosol] -> dADP [cytosol] + dCTP [mitochondria]
   Genes: SLC25A19

3681. MAR07847
   dADP [mitochondria] + dGTP [cytosol] -> dADP [cytosol] + dGTP [mitochondria]
   Genes: SLC25A19

3682. MAR07854
   dADP [mitochondria] + dATP [cytosol] -> dADP [cytosol] + dATP [mitochondria]
   Genes: SLC25A19

3683. MAR07808
   dTDP [cytosol] + dUDP [mitochondria] <-> dTDP [mitochondria] + dUDP [cytosol]
   Genes: SLC25A19

3684. MAR07818
   dGDP [cytosol] + dTDP [mitochondria] <-> dGDP [mitochondria] + dTDP [cytosol]
   Genes: SLC25A19

3685. MAR07810
   dGDP [cytosol] + dUDP [mitochondria] <-> dGDP [mitochondria] + dUDP [cytosol]
   Genes: SLC25A19

3686. MAR07824
   dCDP [mitochondria] + dGDP [cytosol] <-> dCDP [cytosol] + dGDP [mitochondria]
   Genes: SLC25A19

3687. MAR07814
   dCDP [cytosol] + dUDP [mitochondria] <-> dCDP [mitochondria] + dUDP [cytosol]
   Genes: SLC25A19

3688. MAR07822
   dCDP [cytosol] + dTDP [mitochondria] <-> dCDP [mitochondria] + dTDP [cytosol]
   Genes: SLC25A19

3689. MAR07830
   dATP [cytosol] + dCDP [mitochondria] -> dATP [mitochondria] + dCDP [cytosol]
   Genes: SLC25A19

3690. MAR07825
   ADP [mitochondria] + dCDP [cytosol] -> ADP [cytosol] + dCDP [mitochondria]
   Genes: SLC25A19

3691. MAR07832
   dCDP [mitochondria] + dUTP [cytosol] -> dCDP [cytosol] + dUTP [mitochondria]
   Genes: SLC25A19

3692. MAR07826
   ATP [mitochondria] + dCDP [cytosol] -> ATP [cytosol] + dCDP [mitochondria]
   Genes: SLC25A19

3693. MAR07840
   dCDP [mitochondria] + dTTP [cytosol] -> dCDP [cytosol] + dTTP [mitochondria]
   Genes: SLC25A19

3694. MAR07841
   dCDP [mitochondria] + dCTP [cytosol] -> dCDP [cytosol] + dCTP [mitochondria]
   Genes: SLC25A19

3695. MAR07852
   dCDP [mitochondria] + dGTP [cytosol] -> dCDP [cytosol] + dGTP [mitochondria]
   Genes: SLC25A19

3696. MAR07815
   ATP [mitochondria] + dTDP [cytosol] -> ATP [cytosol] + dTDP [mitochondria]
   Genes: SLC25A19

3697. MAR07827
   dTDP [mitochondria] + dUTP [cytosol] -> dTDP [cytosol] + dUTP [mitochondria]
   Genes: SLC25A19

3698. MAR07816
   ADP [mitochondria] + dTDP [cytosol] -> ADP [cytosol] + dTDP [mitochondria]
   Genes: SLC25A19

3699. MAR07836
   dTDP [mitochondria] + dTTP [cytosol] -> dTDP [cytosol] + dTTP [mitochondria]
   Genes: SLC25A19

3700. MAR07856
   dTDP [cytosol] -> dTDP [nucleus] Closed in the default model.

3701. MAR07848
   dATP [cytosol] + dTDP [mitochondria] -> dATP [mitochondria] + dTDP [cytosol]
   Genes: SLC25A19

3702. MAR07850
   dGTP [cytosol] + dTDP [mitochondria] -> dGTP [mitochondria] + dTDP [cytosol]
   Genes: SLC25A19

3703. MAR06334
   ATP [mitochondria] + dUDP [cytosol] -> ATP [cytosol] + dUDP [mitochondria]
   Genes: SLC25A19
   Evidence: PMID 14598172

3704. MAR07828
   dUDP [mitochondria] + dUTP [cytosol] -> dUDP [cytosol] + dUTP [mitochondria]
   Genes: SLC25A19

3705. MAR06337
   ADP [mitochondria] + dUDP [cytosol] -> ADP [cytosol] + dUDP [mitochondria]
   Genes: SLC25A19
   Evidence: PMID 14598172

3706. MAR07835
   dTTP [cytosol] + dUDP [mitochondria] -> dTTP [mitochondria] + dUDP [cytosol]
   Genes: SLC25A19

3707. MAR07858
   dUDP [cytosol] -> dUDP [nucleus] Closed in the default model.

3708. MAR07839
   dATP [cytosol] + dUDP [mitochondria] -> dATP [mitochondria] + dUDP [cytosol]
   Genes: SLC25A19

3709. MAR07842
   dCTP [cytosol] + dUDP [mitochondria] -> dCTP [mitochondria] + dUDP [cytosol]
   Genes: SLC25A19

3710. MAR07849
   dGTP [cytosol] + dUDP [mitochondria] -> dGTP [mitochondria] + dUDP [cytosol]
   Genes: SLC25A19

3711. MAR07829
   dGDP [mitochondria] + dUTP [cytosol] -> dGDP [cytosol] + dUTP [mitochondria]
   Genes: SLC25A19

3712. MAR06333
   ATP [mitochondria] + dGDP [cytosol] -> ATP [cytosol] + dGDP [mitochondria]
   Genes: SLC25A19
   Evidence: PMID 14598172

3713. MAR07837
   dGDP [mitochondria] + dTTP [cytosol] -> dGDP [cytosol] + dTTP [mitochondria]
   Genes: SLC25A19

3714. MAR06336
   ADP [mitochondria] + dGDP [cytosol] -> ADP [cytosol] + dGDP [mitochondria]
   Genes: SLC25A19
   Evidence: PMID 14598172

3715. MAR07843
   dCTP [cytosol] + dGDP [mitochondria] -> dCTP [mitochondria] + dGDP [cytosol]
   Genes: SLC25A19

3716. MAR07851
   dGDP [mitochondria] + dGTP [cytosol] -> dGDP [cytosol] + dGTP [mitochondria]
   Genes: SLC25A19

3717. MAR07853
   dATP [cytosol] + dGDP [mitochondria] -> dATP [mitochondria] + dGDP [cytosol]
   Genes: SLC25A19

3718. MAR09179
   D-ornithine [cytosol] -> D-ornithine [peroxisome] Closed in the default model.

3719. Transport of Ornithine, Peroxisomal
   D-ornithine [peroxisome] + H+ [cytosol] <-> D-ornithine [cytosol] + H+ [peroxisome]
   Evidence: PMID 12807890

3720. MAR05424
   N-acetylneuraminate [cytosol] <-> N-acetylneuraminate [nucleus]

3721. MAR08828
   PI pool [cytosol] <-> PI pool [nucleus]

3722. MAR08894
   GMP [cytosol] -> GMP [nucleus] Closed in the default model.

3723. MAR07196
   H+ [cytosol] + N-acetylneuraminate [cytosol] <-> H+ [lysosome] + N-acetylneuraminate [lysosome]
   Genes: SLC17A5

3724. MAR07727
   GMP [cytosol] -> GMP [lysosome] Closed in the default model.

3725. MAR07331
   GMP [cytosol] <-> GMP [Golgi apparatus]

3726. MAR07733
   GDP-L-fucose [cytosol] + GMP [Golgi apparatus] <-> GDP-L-fucose [Golgi apparatus] + GMP [cytosol]
   Genes: SLC35C1

3727. MAR00020
   cholesterol-ester pool [cytosol] -> cholesterol-ester pool [endoplasmic reticulum] Closed in the default model.

3728. MAR00466
   PS-LD pool [cytosol] -> PS-LD pool [endoplasmic reticulum] Closed in the default model.

3729. MAR00467
   PI pool [cytosol] -> PI pool [endoplasmic reticulum] Closed in the default model.

3730. MAR01672
   7alpha-hydroxycholest-4-en-3-one [cytosol] -> 7alpha-hydroxycholest-4-en-3-one [endoplasmic reticulum]
   Evidence: PMID 12543708 Closed in the default model.

3731. Active Transport
   7alpha-hydroxycholest-4-en-3-one [endoplasmic reticulum] + ATP [endoplasmic reticulum] + H2O [endoplasmic reticulum] -> 7alpha-hydroxycholest-4-en-3-one [cytosol] + ADP [endoplasmic reticulum] + H+ [endoplasmic reticulum] + Pi [endoplasmic reticulum]
   Evidence: PMID 12543708 Closed in the default model.

3732. Transport of 7Alpha-Hydroxycholest-4-En-3-One, Active Transport
   7alpha-hydroxycholest-4-en-3-one [cytosol] + ATP [cytosol] + H2O [cytosol] -> ADP [cytosol] + H+ [cytosol] + Pi [cytosol] + 7alpha-hydroxycholest-4-en-3-one [extracellular]
   Genes: ABCB11 or ABCC3 or ABCC11
   Evidence: PMID 19498215 Closed in the default model.

3733. Transport of 7Alpha-Hydroxycholest-4-En-3-One, Sodium Symport
   7alpha-hydroxycholest-4-en-3-one [cytosol] + Na+ [cytosol] <-> Na+ [extracellular] + 7alpha-hydroxycholest-4-en-3-one [extracellular]
   Genes: SLC10A1
   Evidence: PMID 19498215

3734. MAR05203
   apoB100 [cytosol] -> apoB100 [endoplasmic reticulum]
   Evidence: PMID 12006608 Closed in the default model.

3735. MAR05211
   apoE [cytosol] -> apoE [endoplasmic reticulum]
   Evidence: PMID 12006608 Closed in the default model.

3736. MAR09177
   etiocholanolone [cytosol] <-> etiocholanolone [endoplasmic reticulum]

3737. Transport of 3Alpha-Hydroxy-5Beta-Androstan-17-One, Endoplasmatic Reticulum
   ATP [cytosol] + etiocholanolone [endoplasmic reticulum] + H2O [cytosol] -> ADP [cytosol] + etiocholanolone [cytosol] + H+ [cytosol] + Pi [cytosol]
   Evidence: PMID 15290871 Closed in the default model.

3738. Transport of 3Alpha-Hydroxy-5Beta-Androstan-17-One, Extracellular
   ATP [cytosol] + etiocholanolone [cytosol] + H2O [cytosol] -> ADP [cytosol] + etiocholanolone [extracellular] + H+ [cytosol] + Pi [cytosol]
   Genes: ABCB1
   Evidence: PMID 15290871 Closed in the default model.

3739. Transport of Pristanoyl Coenzyme A, Peroxisomal
   Pristanoyl Coenzyme A [peroxisome] <-> Pristanoyl Coenzyme A [cytosol]

3740. Transport of Pristanoylcoa from Cytosol to Peroxisomes.
   ATP [cytosol] + H2O [cytosol] + Pristanoyl Coenzyme A [cytosol] -> ADP [cytosol] + H+ [cytosol] + Pi [cytosol] + Pristanoyl Coenzyme A [peroxisome]
   Genes: ABCD3
   Evidence: PMID 11356164 Closed in the default model.

3741. Phosphatidylserine Flippase
   ATP [cytosol] + H2O [cytosol] + PS-LD pool [extracellular] -> ADP [cytosol] + H+ [cytosol] + Pi [cytosol] + PS-LD pool [cytosol]
   Genes: ATP8A1 or ATP10A
   Evidence: PMID 10198212, 10856717, 11353404 Closed in the default model.

3742. Phosphatidylserine Flippase
   ATP [cytosol] + H2O [cytosol] + PS-LD pool [cytosol] -> ADP [cytosol] + H+ [cytosol] + Pi [cytosol] + PS-LD pool [mitochondria]
   Genes: ATP8A1 or ATP10A
   Evidence: PMID 10198212, 10856717, 11353404

3743. Transport of Phosphatidylserine, EC 2.7.8.8
   PS-LD pool [extracellular] <-> PS-LD pool [cytosol]

3744. Phosphatidylserine Transport by ABCa1
   ATP [cytosol] + H2O [cytosol] + PS-LD pool [cytosol] -> ADP [cytosol] + H+ [cytosol] + Pi [cytosol] + PS-LD pool [extracellular]
   Genes: ABCA1 Closed in the default model.

3745. Cholesterol Ester Transporter
   cholesterol-ester pool [extracellular] <-> cholesterol-ester pool [cytosol]
   Evidence: PMID 12840657

3746. Transport of Cholesterol Ester
   cholesterol-ester pool [cytosol] -> cholesterol-ester pool [extracellular] Closed in the default model.

3747. Free Diffusion
   HCO3- [cytosol] -> HCO3- [mitochondria]
   Evidence: PMID 911815 Closed in the default model.

3748. Release of B12 by SIMPle Diffusion
   cobamide-coenzyme [cytosol] -> cobamide-coenzyme [extracellular] Closed in the default model.

3749. Transport of Adenosylcobalamin into the Intestine
   cobamide-coenzyme [extracellular] -> cobamide-coenzyme [cytosol]
   Genes: CUBN and CBLIF and AMN
   Evidence: PMID 19832808 Closed in the default model.

3750. Transport of Glycylproline by the Apical Pept1 Amino Acid Transporters
   H+ [extracellular] + Glycylproline [extracellular] -> H+ [cytosol] + Glycylproline [cytosol]
   Genes: SLC15A1
   Evidence: PMID 7858848, 14965252, 14977407, 10330047 Closed in the default model.

3751. Transport of Glycylproline
   Glycylproline [cytosol] <-> Glycylproline [extracellular]
   Evidence: PMID 24870542

3752. Hydrolysis of Leucylleucine
   H2O + Leucylleucine -> 2 leucine  (cytosol)
   Genes: LAP3
   Evidence: PMID 1908238, 1931152 Closed in the default model.

3753. Transport of Leucylleucine by the Apical Pept1 Amino Acid Transporters
   H+ [extracellular] + Leucylleucine [extracellular] -> H+ [cytosol] + Leucylleucine [cytosol]
   Genes: SLC15A1
   Evidence: PMID 7858848, 14965252, 14977407, 10330047 Closed in the default model.

3754. Transport of Leucylleucine, Reversible
   Leucylleucine [cytosol] -> Leucylleucine [extracellular]
   Evidence: PMID 24870542 Closed in the default model.

3755. Transport of Prolylglycine by the Apical Pept1 Amino Acid Transporters
   H+ [extracellular] + L-Prolinylglycine [extracellular] -> H+ [cytosol] + L-Prolinylglycine [cytosol]
   Genes: SLC15A1
   Evidence: PMID 7858848, 14965252, 14977407, 10330047 Closed in the default model.

3756. Transport of Prolylglycine
   L-Prolinylglycine [cytosol] <-> L-Prolinylglycine [extracellular]
   Evidence: PMID 24870542

3757. Vitamin Transport by ABCa4
   ATP [cytosol] + H2O [cytosol] + retinal [extracellular] -> ADP [cytosol] + H+ [cytosol] + Pi [cytosol] + retinal [cytosol]
   Genes: ABCA4 Closed in the default model.

3758. Transport of Retinal
   retinal [cytosol] <-> retinal [extracellular]
   Evidence: PMID 24870542

3759. Transport of O-Propanoylcarnitine
   Na+ [cytosol] + O-propanoylcarnitine [cytosol] -> Na+ [extracellular] + O-propanoylcarnitine [extracellular]
   Genes: SLC22A5

3760. Transport of O-Propanoylcarnitine
   O-propanoylcarnitine [extracellular] -> O-propanoylcarnitine [cytosol] Closed in the default model.

3761. Transport of O-Propanoylcarnitine, Sodium Symport
   O-propanoylcarnitine [cytosol] -> O-propanoylcarnitine [extracellular] Closed in the default model.

3762. Transport of 6Z,9Z-Octadecadienoylcarnitine
   (6Z,9Z)-octadecadienoylcarnitine [cytosol] + Na+ [cytosol] -> Na+ [extracellular] + (6Z,9Z)-octadecadienoylcarnitine [extracellular]
   Genes: SLC22A5 Closed in the default model.

3763. Transport of 6Z,9Z-Octadecadienoylcarnitine
   (6Z,9Z)-octadecadienoylcarnitine [extracellular] <-> (6Z,9Z)-octadecadienoylcarnitine [cytosol]

3764. Transport of L-Oleoylcarnitine
   Na+ [cytosol] + octadecenoylcarnitine(5) [cytosol] -> Na+ [extracellular] + octadecenoylcarnitine(5) [extracellular]
   Genes: SLC22A5

3765. Transport of L-Oleoylcarnitine
   octadecenoylcarnitine(5) [extracellular] -> octadecenoylcarnitine(5) [cytosol] Closed in the default model.

3766. Transport of O-Octadecanoyl-R-Carnitine
   Na+ [cytosol] + stearoylcarnitine [cytosol] -> Na+ [extracellular] + stearoylcarnitine [extracellular]
   Genes: SLC22A5

3767. Transport of O-Octadecanoyl-R-Carnitine
   stearoylcarnitine [extracellular] -> stearoylcarnitine [cytosol] Closed in the default model.

3768. Transport of Palmitoleoyl-Carnitine
   Na+ [cytosol] + palmitoleoyl-carnitine [cytosol] -> Na+ [extracellular] + palmitoleoyl-carnitine [extracellular]
   Genes: SLC22A5 Closed in the default model.

3769. Transport of Palmitoleoyl-Carnitine
   palmitoleoyl-carnitine [extracellular] -> palmitoleoyl-carnitine [cytosol] Closed in the default model.

3770. Transport of Elaidic Carnitine, Sodium Symport, EC 3.1.1.4
   (9E)-octadecenoylcarnitine [cytosol] + Na+ [cytosol] -> Na+ [extracellular] + (9E)-octadecenoylcarnitine [extracellular] Closed in the default model.

3771. Transport of Elaidic Carnitine
   (9E)-octadecenoylcarnitine [extracellular] -> (9E)-octadecenoylcarnitine [cytosol] Closed in the default model.

3772. Transport of Elaidic Carnitine by Diffusion
   (9E)-octadecenoylcarnitine [cytosol] -> (9E)-octadecenoylcarnitine [extracellular] Closed in the default model.

3773. Transport of Tetradecanoyl Carnitine, Sodium Symport, EC 3.1.1.4
   Na+ [cytosol] + tetradecenoylcarnitine(5) [cytosol] <-> Na+ [extracellular] + tetradecenoylcarnitine(5) [extracellular]

3774. Transport of Tetradecanoyl Carnitine
   tetradecenoylcarnitine(5) [extracellular] -> tetradecenoylcarnitine(5) [cytosol] Closed in the default model.

3775. Transport of 12-Hydroperoxyeicosa-5, 8, 10, 14-Tetraenoate, by FATP, EC 3.1.1.4
   12(S)-HPETE [cytosol] + ATP [cytosol] + H2O [cytosol] -> 12(S)-HPETE [extracellular] + ADP [cytosol] + H+ [cytosol] + Pi [cytosol]
   Evidence: PMID 9831619, 5555776, 23104810 Closed in the default model.

3776. Transport of 12-Hydroperoxyeicosa-5, 8, 10, 14-Tetraenoate, by Diffusion
   12(S)-HPETE [extracellular] -> 12(S)-HPETE [cytosol]
   Evidence: PMID 17494091, 17164132, 8593700

3777. Transport of 15(S)-HPETE, Active Transport, EC 3.1.1.4
   15(S)-HPETE [cytosol] + ATP [cytosol] + H2O [cytosol] -> ADP [cytosol] + H+ [cytosol] + Pi [cytosol] + 15(S)-HPETE [extracellular]
   Evidence: PMID 23104810 Closed in the default model.

3778. Transport of 15(S)-HPETE, Diffusion
   15(S)-HPETE [extracellular] -> 15(S)-HPETE [cytosol]
   Evidence: PMID 17494091, 17164132, 8593700

3779. Transport of 5-Amino-4-Oxopentanoate, Proton Symport, EC 3.1.1.4
   5-aminolevulinate [cytosol] + 2 H+ [cytosol] <-> 2 H+ [extracellular] + 5-aminolevulinate [extracellular]
   Evidence: PMID 11752223

3780. 5-Aminolevulinate Transport in via Proton Symport
   H+ [extracellular] + 5-aminolevulinate [extracellular] -> 5-aminolevulinate [cytosol] + H+ [cytosol]
   Evidence: PMID 21749716 Closed in the default model.

3781. Transport of 11, 12-EET, FATP
   11,12-EET [cytosol] + ATP [cytosol] + H2O [cytosol] -> ADP [cytosol] + H+ [cytosol] + Pi [cytosol] + 11,12-EET [extracellular]
   Evidence: PMID 23104810 Closed in the default model.

3782. Transport of 11, 12-EET, Diffusion
   11,12-EET [extracellular] -> 11,12-EET [cytosol]
   Evidence: PMID 17494091, 17164132, 8593700

3783. Transport of 14, 15-EET, Active Transport
   14,15-EET [cytosol] + ATP [cytosol] + H2O [cytosol] -> ADP [cytosol] + H+ [cytosol] + Pi [cytosol] + 14,15-EET [extracellular]
   Evidence: PMID 9831619, 5555776, 23104810 Closed in the default model.

3784. Transport of 14, 15-EET, Diffusion
   14,15-EET [extracellular] -> 14,15-EET [cytosol]
   Evidence: PMID 17494091, 17164132, 8593700

3785. Transport of 12S-HHT, FATP
   12(S)-HHT [cytosol] + ATP [cytosol] + H2O [cytosol] -> ADP [cytosol] + H+ [cytosol] + Pi [cytosol] + 12(S)-HHT [extracellular]
   Evidence: PMID 24653705, 9831619, 5555776, 23104810 Closed in the default model.

3786. Transport of 12S-HHT by Diffusion
   12(S)-HHT [extracellular] -> 12(S)-HHT [cytosol]
   Evidence: PMID 17494091, 17164132, 8593700

3787. Transport of 15-Hydroxy- (8Z, 11Z, 13E)-Eicosatrienoate, Active Transport
   15(S)-HETrE [cytosol] + ATP [cytosol] + H2O [cytosol] -> ADP [cytosol] + H+ [cytosol] + Pi [cytosol] + 15(S)-HETrE [extracellular]
   Evidence: PMID 24653705, 9831619, 5555776, 23104810

3788. Transport of 15-Hydroxy- (8Z, 11Z, 13E)-Eicosatrienoate, Active
   ATP [cytosol] + H2O [cytosol] + 15(S)-HETrE [extracellular] -> 15(S)-HETrE [cytosol] + ADP [cytosol] + H+ [cytosol] + Pi [cytosol]
   Genes: SLC27A5 or SLC27A6 or SLC27A1 or SLC27A2 or SLC27A3 or SLC27A4
   Evidence: PMID 16868315, 17901542, 16357361, 17495600 Closed in the default model.

3789. Transport of 15(S)-HEPE, Active Transport
   15(S)-HEPE [cytosol] + ATP [cytosol] + H2O [cytosol] -> ADP [cytosol] + H+ [cytosol] + Pi [cytosol] + 15(S)-HEPE [extracellular]
   Evidence: PMID 24653705, 9831619, 5555776, 23104810 Closed in the default model.

3790. Transport of 15(S)-HEPE, Diffusion
   15(S)-HEPE [extracellular] -> 15(S)-HEPE [cytosol]
   Evidence: PMID 17494091, 17164132, 8593700

3791. Transport of 14, 15-DIHETE, Active Transport
   14,15-DiHETE [cytosol] + ATP [cytosol] + H2O [cytosol] -> ADP [cytosol] + H+ [cytosol] + Pi [cytosol] + 14,15-DiHETE [extracellular]
   Evidence: PMID 24653705, 9831619, 5555776, 23104810

3792. Transport of 14, 15-DIHETE, Diffusion
   14,15-DiHETE [extracellular] -> 14,15-DiHETE [cytosol]
   Evidence: PMID 17494091, 17164132, 8593700 Closed in the default model.

3793. Malonate Transport, Antiport with Chloride
   chloride [extracellular] + malonate [cytosol] -> chloride [cytosol] + malonate [extracellular]
   Evidence: PMID 3627105 Closed in the default model.

3794. Transport of L-Cysteate, Taurine Transport System
   chloride [extracellular] + 2 Na+ [extracellular] + L-cysteate [extracellular] -> chloride [cytosol] + L-cysteate [cytosol] + 2 Na+ [cytosol]
   Evidence: PMID 4716833 Closed in the default model.

3795. Transport of L-Cysteate, Diffusion
   L-cysteate [cytosol] -> L-cysteate [mitochondria]

3796. Secretion of P-Cresol Sulfate
   P-Cresol Sulfate [cytosol] -> P-Cresol Sulfate [extracellular]
   Evidence: PMID 21343587 Closed in the default model.

3797. Uptake of P-Cresol Sulfate
   P-Cresol Sulfate [extracellular] -> P-Cresol Sulfate [cytosol]
   Evidence: PMID 21343587 Closed in the default model.

3798. 3-Hydroxycinnamic Acid Uptake
   3-Hydroxycinnamic Acid [extracellular] -> 3-Hydroxycinnamic Acid [cytosol]
   Evidence: PMID 12904817 Closed in the default model.

Subsystem: Transport reactions